EMBL GEMs Staphylococcus xylosus HKUOPL8: Fatty acid synthesis
Organism: Staphylococcus xylosus HKUOPL8
5 reactions and 2 genes.
The model file names no subsystems; reactions are grouped by the subsystem or pathway that their identifiers have in BiGG, VMH, KEGG or MetaCyc, so a group may be only a fragment of its pathway.

1. Fatty acid biosynthesis (n-C12:0) (FASC120ACP)
   Decanoyl-ACP (n-C10:0ACP) + 3 H+ + Malonyl-[acyl-carrier protein] + 2 NADPH => Acyl carrier protein + CO2 + Dodecanoyl-ACP (n-C12:0ACP) + H2O + 2 NADP+  (cytosol)

2. Fatty acid biosynthesis (n-C18:0) (FASC180ACP)
   3 H+ + Malonyl-[acyl-carrier protein] + 2 NADPH + Palmitoyl-ACP (n-C16:0ACP) => Acyl carrier protein + CO2 + H2O + 2 NADP+ + Octadecanoyl-ACP (n-C18:0ACP)  (cytosol)

3. B-ketoacyl synthetase (octadecanoate) (KAS13), EC 2.3.1.41
   Acetyl-CoA + 23 H+ + 8 Malonyl-CoA + 16 NADPH => 8 CO2 + 9 CoA + 7 H2O + 16 NADP+ + Octadecanoate (n-C18:0)  (cytosol)
   Genes: WP_029379158.1 and DYA11_RS09315

4. B-ketoacyl synthetase (n-C18:1) (KAS17)
   Acetyl-CoA + 22 H+ + 8 Malonyl-CoA + 15 NADPH => 8 CO2 + 9 CoA + 7 H2O + 15 NADP+ + Octadecenoate (n-C18:1)  (cytosol)
   Genes: WP_029379158.1 and DYA11_RS09315

5. B-ketoacyl synthetase (n-C16:1) (KAS7)
   Acetyl-CoA + 19 H+ + 7 Malonyl-CoA + 13 NADPH => 7 CO2 + 8 CoA + 6 H2O + Hexadecenoate (n-C16:1) + 13 NADP+  (cytosol)
   Genes: WP_029379158.1 and DYA11_RS09315